52022.0 (lanl/friendlyNets): Streptomycin biosynthesis
Organism: Allomeiothermus silvanus
6 reactions and 6 genes.
The model file names no subsystems; reactions are grouped by the subsystem or pathway that their identifiers have in BiGG, VMH, KEGG or MetaCyc, so a group may be only a fragment of its pathway.

1. dTTP:alpha-D-glucose-1-phosphate thymidylyltransferase, EC 2.7.7.24
   Glucose-1-phosphate + TTP => PPi + dTDPglucose  (cytosol)
   Genes: MBI5813437.1 or MBI5811383.1

2. dTDPglucose 4,6-hydro-lyase, EC 4.2.1.46
   dTDPglucose => dTDP-4-oxo-6-deoxy-D-glucose + H2O  (cytosol)
   Genes: MBI5811380.1

3. dTDP-4-dehydro-6-deoxy-D-glucose 3,5-epimerase, EC 5.1.3.13
   dTDP-4-oxo-6-deoxy-D-glucose => dTDP-4-oxo-L-rhamnose  (cytosol)

4. dTDP-6-deoxy-L-mannose:NADP+ 4-oxidoreductase, EC 1.1.1.133
   dTDP-rhamnose + NADP <=> dTDP-4-oxo-L-rhamnose + NADPH + H+  (cytosol)
   Genes: MBI5811382.1

5. 1D-myo-Inositol 3-phosphate phosphohydrolase, EC 3.1.3.25
   Inositol 3-phosphate + H2O => Phosphate + L-Inositol  (cytosol)
   Genes: MBI5813416.1

6. ATP:D-glucose 6-phosphotransferase, EC 2.7.1.1, 2.7.1.2
   ATP + D-Glucose => ADP + H+ + D-glucose-6-phosphate  (cytosol)
   Genes: MBI5811672.1